Riboflavin metabolism in Lacticaseibacillus rhamnosus
Subsystem of Lactobacillus rhamnosus strain Lrh20 (Tjmoutinho/Lactobacillus), a genome-scale metabolic model of Lacticaseibacillus rhamnosus. It holds 3 reactions and 2 genes.
The model file names no subsystems; reactions are grouped by the subsystem or pathway that their identifiers have in BiGG, VMH, KEGG or MetaCyc, so a group may be only a fragment of its pathway.

reaction | equation | compartment | EC | gene rule | PMID
rxn00392_c: ATP:riboflavin 5'-phosphotransferase | ATP + Riboflavin ⇌ ADP + FMN + H+ | cytosol | 2.7.1.26 | 47715_._145_._peg_._1417 and 47715_._145_._peg_._1417 | -
rxn00122_c: ATP:FMN adenylyltransferase | ATP + FMN → PPi + FAD | cytosol | 2.7.7.2 | 47715_._145_._peg_._1417 and 47715_._145_._peg_._1417 | -
rxn02475_c: 2,5-Diamino-6-hydroxy-4-(5-phosphoribosylamino)-pyrimidine 2-aminohydrolase | H2O + H+ + 2,5-Diamino-6-(5'-phosphoribosylamino)-4-pyrimidineone → NH3 + 5-Amino-6--5-phosphoribosylaminouracil | cytosol | 3.5.4.26 | 47715_._145_._peg_._858 | -